Pathway: Metabolic pathways - Streptomyces ambofaciens (part 7 of 9)
KEGG pathway samb01100
Organism: Streptomyces ambofaciens (Prokaryotes > Bacteria > Actinomycetota > Streptomyces)
The steps and any description are KEGG's general ones. This genome's genes are matched to them by orthology.

[Further reactions]
- (S)-Methylmalonate semialdehyde <=> L-3-Aminoisobutanoate. L-3-Aminoisobutanoate + 2-Oxoglutarate <=> (S)-Methylmalonate semialdehyde + L-Glutamate (R04188, EC 2.6.1.22). Catalysed by 4-aminobutyrate aminotransferase / (S)-3-amino-2-methylpropionate transaminase / 5-aminovalerate transaminase: gabT.
- 2-Methylpropanoyl-CoA <=> [Dihydrolipoyllysine-residue (2-methylpropanoyl)transferase] S-(2-methylpropanoyl)dihydrolipoyllysine. 2-Methylpropanoyl-CoA + Enzyme N6-(dihydrolipoyl)lysine <=> CoA + [Dihydrolipoyllysine-residue (2-methylpropanoyl)transferase] S-(2-methylpropanoyl)dihydrolipoyllysine (R02662, EC 2.3.1.168). Catalysed by 2-oxoisovalerate dehydrogenase E2 component (dihydrolipoyl transacylase): SAM23877_3828, pdhC.
- Phenylpyruvate <=> 2-Hydroxyphenylacetate. Phenylpyruvate + Oxygen <=> 2-Hydroxyphenylacetate + CO2 (R01372, EC 1.13.11.27). Catalysed by 4-hydroxyphenylpyruvate dioxygenase: hpd.
- 2-Phenylacetamide <=> Phenylacetic acid. 2-Phenylacetamide + H2O <=> Phenylacetic acid + Ammonia (R02540, EC 3.5.1.4). Catalysed by amidase: amiB (SAM23877_6591).
- 2,5-Dihydroxybenzoate <=> Maleylpyruvate. 2,5-Dihydroxybenzoate + Oxygen <=> Maleylpyruvate (R02656, EC 1.13.11.4). Catalysed by gentisate 1,2-dioxygenase: SAM23877_1104.
- Maleylpyruvate <=> 3-Fumarylpyruvate (R03868, EC 5.2.1.4). Catalysed by maleylpyruvate isomerase: SAM23877_2036.
- L-Phenylalanine <=> 2-Phenylacetamide. L-Phenylalanine + Oxygen <=> 2-Phenylacetamide + CO2 (R00698, EC 1.11.1.21). Catalysed by catalase-peroxidase: katG (SAM23877_6960).
- L-Tyrosine + 3,4-Dihydroxy-L-phenylalanine <=> Dopaquinone. 3,4-Dihydroxy-L-phenylalanine + L-Tyrosine + Oxygen <=> Dopaquinone + 3,4-Dihydroxy-L-phenylalanine + H2O (R02078, EC 1.14.18.1). Catalysed by tyrosinase: melC.
- 3-(4-Hydroxyphenyl)pyruvate <=> (S)-4-Hydroxymandelate. 3-(4-Hydroxyphenyl)pyruvate + Oxygen <=> (S)-4-Hydroxymandelate + CO2 (R06632, EC 1.13.11.46). Catalysed by 4-hydroxymandelate synthase: SAM23877_5652.
- (S)-4-Hydroxymandelate <=> 4-Hydroxyphenylglyoxylate. (S)-4-Hydroxymandelate + Oxygen <=> 4-Hydroxyphenylglyoxylate + Hydrogen peroxide (R06633, EC 1.1.3.46). Catalysed by 4-hydroxymandelate oxidase: SAM23877_5651.
- 4-Hydroxyphenylglyoxylate <=> L-4-Hydroxyphenylglycine. 4-Hydroxyphenylglyoxylate + L-Tyrosine <=> L-4-Hydroxyphenylglycine + 3-(4-Hydroxyphenyl)pyruvate (R06626, EC 2.6.1.103). Catalysed by (S)-3,5-dihydroxyphenylglycine transaminase: SAM23877_5650.
- Mandelonitrile <=> Prunasin. Prunasin + H2O <=> Mandelonitrile + D-Glucose (R02558, EC 3.2.1.21). Catalysed by beta-glucosidase: SAM23877_1082, SAM23877_5406, SAM23877_7065, SAM23877_7243; beta-glucosidase: SAM23877_0657, bglA (SAM23877_1150), bglB (SAM23877_2582), SAM23877_2835, SAM23877_7068, bglA (SAM23877_7249).
- Prunasin <=> Amygdalin. Prunasin + D-Glucose <=> Amygdalin + H2O (R02985, EC 3.2.1.21). Catalysed by beta-glucosidase: SAM23877_1082, SAM23877_5406, SAM23877_7065, SAM23877_7243; beta-glucosidase: SAM23877_0657, bglA, bglB, SAM23877_2835, SAM23877_7068.
- Isoquercitrin <=> Rutin. Rutin + H2O <=> Isoquercitrin + beta-L-Rhamnose (R13063, EC 3.2.1.40). Catalysed by alpha-L-rhamnosidase: SAM23877_1085.
- Quercetin <=> Isoquercitrin. Isoquercitrin + H2O <=> Quercetin + beta-D-Glucose (R13065, EC 3.2.1.21). Catalysed by beta-glucosidase: SAM23877_1082, SAM23877_5406, SAM23877_7065, SAM23877_7243; beta-glucosidase: SAM23877_0657, bglA, bglB, SAM23877_2835, SAM23877_7068.
- 4-Coumaryl alcohol <=> p-Hydroxyphenyl lignin (R04007, EC 1.11.1.21). Catalysed by catalase-peroxidase: katG.
- Coniferyl alcohol <=> Guaiacyl lignin (R02596, EC 1.11.1.21). Catalysed by catalase-peroxidase: katG.
- Sinapyl alcohol <=> Syringyl lignin (R03919, EC 1.11.1.21). Catalysed by catalase-peroxidase: katG.
- Itaconate <=> Itaconyl-CoA. ATP + Itaconate + CoA <=> ADP + Orthophosphate + Itaconyl-CoA (R02404, EC 6.2.1.5). Catalysed by succinyl-CoA synthetase alpha subunit: sucD; succinyl-CoA synthetase beta subunit: sucC.
- Itaconate <=> Itaconyl-CoA. Succinyl-CoA + Itaconate <=> Succinate + Itaconyl-CoA (R02407, EC 2.8.3.-). Catalysed by itaconate CoA-transferase: SAM23877_3180.
- 2-Deoxy-5-keto-D-gluconic acid 6-phosphate <=> 2-Deoxy-5-keto-D-gluconic acid. 2-Deoxy-5-keto-D-gluconic acid + ATP <=> 2-Deoxy-5-keto-D-gluconic acid 6-phosphate + ADP (R05661, EC 2.7.1.92). Catalysed by 5-dehydro-2-deoxygluconokinase: SAM23877_6518.
- D-Fructose 6-phosphate <=> D-Fructose 1,6-bisphosphate. Diphosphate + D-Fructose 6-phosphate <=> Orthophosphate + D-Fructose 1,6-bisphosphate (R00764, EC 2.7.1.90). Catalysed by ATP-dependent phosphofructokinase / diphosphate-dependent phosphofructokinase: pfkA.
- GTP <=> Guanosine 3'-diphosphate 5'-triphosphate. ATP + GTP <=> AMP + Guanosine 3'-diphosphate 5'-triphosphate (R00429, EC 2.7.6.5). Catalysed by GTP diphosphokinase / guanosine-3',5'-bis(diphosphate) 3'-diphosphatase: relA (SAM23877_1564), SAM23877_5497.
- Guanosine 3'-diphosphate 5'-triphosphate <=> Guanosine 3',5'-bis(diphosphate). Guanosine 3'-diphosphate 5'-triphosphate + H2O <=> Guanosine 3',5'-bis(diphosphate) + Orthophosphate (R03409, EC 3.6.1.11, 3.6.1.40). Catalysed by exopolyphosphatase / guanosine-5'-triphosphate,3'-diphosphate pyrophosphatase: SAM23877_3143, SAM23877_4213, SAM23877_6771.
- Guanosine 3',5'-bis(diphosphate) <=> GDP. Guanosine 3',5'-bis(diphosphate) + H2O <=> GDP + Diphosphate (R00336, EC 3.1.7.2). Catalysed by GTP diphosphokinase / guanosine-3',5'-bis(diphosphate) 3'-diphosphatase: relA, SAM23877_5497.
- GDP <=> GTP. GTP + Pyruvate <=> GDP + Phosphoenolpyruvate (R00430, EC 2.7.1.40). Catalysed by pyruvate kinase: pyk.
- GTP <=> 3',5'-Cyclic GMP. GTP <=> 3',5'-Cyclic GMP + Diphosphate (R00434, EC 4.6.1.1). Catalysed by adenylate cyclase: cya (SAM23877_4749).
- Guanine <=> GMP. GMP + Diphosphate <=> Guanine + 5-Phospho-alpha-D-ribose 1-diphosphate (R01229, EC 2.4.2.8). Catalysed by hypoxanthine phosphoribosyltransferase: hpt (SAM23877_4158).
- Xanthine <=> Xanthosine 5'-phosphate. Xanthosine 5'-phosphate + Diphosphate <=> Xanthine + 5-Phospho-alpha-D-ribose 1-diphosphate (R02142, EC 2.4.2.8). Catalysed by hypoxanthine phosphoribosyltransferase: hpt.
- Xanthosine 5'-phosphate <=> Xanthosine. Xanthosine 5'-phosphate + H2O <=> Xanthosine + Orthophosphate (R02719, EC 3.1.3.5). Catalysed by 5'-nucleotidase: SAM23877_3531; 5'-nucleotidase: nagD.
- Xanthosine <=> Xanthine. Xanthosine + Orthophosphate <=> Xanthine + alpha-D-Ribose 1-phosphate (R02297, EC 2.4.2.1). Catalysed by purine-nucleoside phosphorylase: punA.
- dGTP <=> dGMP. dGTP + H2O <=> dGMP + Diphosphate (R01855, EC 3.6.1.-). Catalysed by XTP/dITP diphosphohydrolase: SAM23877_2939.
- dGTP <=> Deoxyguanosine. dGTP + H2O <=> Deoxyguanosine + Triphosphate (R01856, EC 3.1.5.1). Catalysed by dGTPase: SAM23877_2523.
- Deoxyguanosine <=> dGMP. dGMP + H2O <=> Deoxyguanosine + Orthophosphate (R01968, EC 3.1.3.5). Catalysed by 5'-nucleotidase: SAM23877_3531; 5'-nucleotidase: nagD.
- Deoxyguanosine <=> Guanine. Deoxyguanosine + Orthophosphate <=> Guanine + 2-Deoxy-D-ribose 1-phosphate (R01969, EC 2.4.2.1). Catalysed by purine-nucleoside phosphorylase: punA.
- Tetrahydrofolate <=> 10-Formyltetrahydrofolate. 10-Formyltetrahydrofolate + H2O <=> Formate + Tetrahydrofolate (R00944, EC 3.5.1.10). Catalysed by formyltetrahydrofolate deformylase: purU (SAM23877_3328).
- Folinic acid <=> 5,10-Methenyltetrahydrofolate. ATP + Folinic acid + H+ <=> ADP + Orthophosphate + 5,10-Methenyltetrahydrofolate (R02301, EC 6.3.3.2). Catalysed by 5-formyltetrahydrofolate cyclo-ligase: SAM23877_3231.
- Tetrahydrofolate <=> 10-Formyltetrahydrofolate. L-Methionyl-tRNA + 10-Formyltetrahydrofolate <=> Tetrahydrofolate + N-Formylmethionyl-tRNA (R03940, EC 2.1.2.9). Catalysed by methionyl-tRNA formyltransferase: fmt (SAM23877_1525), cchA (SAM23877_7031).
- Tetrahydrofolate <=> 5,10-Methenyltetrahydrofolate. 5'-Phosphoribosylglycinamide + 5,10-Methenyltetrahydrofolate + H2O <=> 5'-Phosphoribosyl-N-formylglycinamide + Tetrahydrofolate (R04326, EC 2.1.2.2). Catalysed by phosphoribosylglycinamide formyltransferase 1: purN.
- L-Methionine <=> Methanethiol. O-Acetyl-L-homoserine + Methanethiol <=> L-Methionine + Acetate (R00651, EC 2.5.1.49). Catalysed by O-acetylhomoserine (thiol)-lyase: mdeA (SAM23877_7300).
- Thiosulfate <=> Sulfite. Thiosulfate + Cyanide ion <=> Sulfite + Thiocyanate (R01931, EC 2.8.1.1). Catalysed by thiosulfate/3-mercaptopyruvate sulfurtransferase: SAM23877_3517, sseB.
- Adenylyl sulfate <=> P1,P4-Bis(5'-adenosyl)tetraphosphate. Adenylyl sulfate + ATP <=> Sulfate + P1,P4-Bis(5'-adenosyl)tetraphosphate (R01618, EC 2.7.7.53). Catalysed by ATP adenylyltransferase: SAM23877_1581.
- AMP <=> Adenosine. ATP + Adenosine <=> ADP + AMP (R00185, EC 2.7.1.20). Catalysed by adenosine kinase: adoK (SAM23877_2254).
- Adenosine <=> Adenine. Adenosine + Orthophosphate <=> Adenine + alpha-D-Ribose 1-phosphate (R01561, EC 2.4.2.1). Catalysed by purine-nucleoside phosphorylase: punA; purine-nucleoside/S-methyl-5'-thioadenosine phosphorylase / adenosine deaminase: SAM23877_2172.
- AMP <=> Adenine. AMP + Diphosphate <=> Adenine + 5-Phospho-alpha-D-ribose 1-diphosphate (R00190, EC 2.4.2.7). Catalysed by adenine phosphoribosyltransferase: apt (SAM23877_1565).
- P1,P4-Bis(5'-adenosyl)tetraphosphate <=> ADP. ADP + ATP <=> Orthophosphate + P1,P4-Bis(5'-adenosyl)tetraphosphate (R00126, EC 2.7.7.53). Catalysed by ATP adenylyltransferase: SAM23877_1581.
- ATP <=> 3',5'-Cyclic AMP. ATP <=> 3',5'-Cyclic AMP + Diphosphate (R00089, EC 4.6.1.1). Catalysed by adenylate cyclase: cya.
- 3',5'-Cyclic AMP <=> AMP. 3',5'-Cyclic AMP + H2O <=> AMP (R00191, EC 3.1.4.53). Catalysed by 3',5'-cyclic-AMP phosphodiesterase: cpdA (SAM23877_0403).
- dATP <=> dADP. dATP + Pyruvate <=> dADP + Phosphoenolpyruvate (R01138, EC 2.7.1.40). Catalysed by pyruvate kinase: pyk.
- dADP <=> dAMP. ATP + dAMP <=> ADP + dADP (R01547, EC 2.7.4.3). Catalysed by adenylate kinase: adk.
- dAMP <=> Deoxyadenosine. dAMP + H2O <=> Deoxyadenosine + Orthophosphate (R02088, EC 3.1.3.5). Catalysed by 5'-nucleotidase: SAM23877_3531; 5'-nucleotidase: nagD.
- Deoxyadenosine <=> Deoxyinosine. Deoxyadenosine + H2O <=> Deoxyinosine + Ammonia (R02556, EC 3.5.4.4). Catalysed by adenosine deaminase: add, SAM23877_4463.
- Deoxyadenosine <=> Adenine. Deoxyadenosine + Orthophosphate <=> Adenine + 2-Deoxy-D-ribose 1-phosphate (R02557, EC 2.4.2.1). Catalysed by purine-nucleoside phosphorylase: punA.
- Sulfite <=> Sulfate. Sulfite + Oxygen + H2O <=> Sulfate + Hydrogen peroxide (R00533, EC 1.8.3.1). Catalysed by sulfite oxidase: SAM23877_0952.
- Methanesulfonic acid <=> Sulfite. Methanesulfonic acid + Reduced FMN + Oxygen <=> FMN + Sulfite + H2O + Formaldehyde (R10206, EC 1.14.14.34, 1.14.14.5). Catalysed by FMN reductase: ssuE (SAM23877_0959), SAM23877_4261, ssuE (SAM23877_7200); alkanesulfonate monooxygenase: ssuD (SAM23877_0958), SAM23877_7189.
- L-Methionine <=> Methanethiol. L-Methionine + H2O <=> Methanethiol + Ammonia + 2-Oxobutanoate (R00654, EC 4.4.1.11). Catalysed by methionine-gamma-lyase: SAM23877_1373.
- Cob(I)yrinate a,c diamide <=> Adenosyl cobyrinate a,c diamide. Cob(I)yrinate a,c diamide + ATP <=> Adenosyl cobyrinate a,c diamide + Triphosphate (R05220, EC 2.5.1.17). Catalysed by cob(I)alamin adenosyltransferase: SAM23877_5127; cob(I)alamin adenosyltransferase: cobA.
- 1-(5'-Phosphoribosyl)-5-amino-4-imidazolecarboxamide <=> 5-Amino-4-imidazolecarboxyamide. 1-(5'-Phosphoribosyl)-5-amino-4-imidazolecarboxamide + Diphosphate <=> 5-Amino-4-imidazolecarboxyamide + 5-Phospho-alpha-D-ribose 1-diphosphate (R04378, EC 2.4.2.7). Catalysed by adenine phosphoribosyltransferase: apt.
- Hypoxanthine <=> Adenine. Adenine + H2O <=> Hypoxanthine + Ammonia (R01244, EC 3.5.4.2). Catalysed by adenine deaminase: SAM23877_2591.
- Hypoxanthine <=> Deoxyinosine. Deoxyinosine + Orthophosphate <=> Hypoxanthine + 2-Deoxy-D-ribose 1-phosphate (R02748, EC 2.4.2.1). Catalysed by purine-nucleoside phosphorylase: punA.
- IMP <=> Hypoxanthine. IMP + Diphosphate <=> Hypoxanthine + 5-Phospho-alpha-D-ribose 1-diphosphate (R01132, EC 2.4.2.8). Catalysed by hypoxanthine phosphoribosyltransferase: hpt.
- IMP <=> GMP. IMP + Ammonia + NADP+ <=> GMP + NADPH + H+ (R01134, EC 1.7.1.7). Catalysed by GMP reductase: guaB (SAM23877_1520).
- Dimethylallyl diphosphate <=> tRNA containing 6-isopentenyladenosine. Dimethylallyl diphosphate + tRNA adenine <=> Diphosphate + tRNA containing 6-isopentenyladenosine (R01122, EC 2.5.1.75). Catalysed by tRNA dimethylallyltransferase: miaA (SAM23877_5494).
- 3-Methyl-2-oxobutanoic acid <=> L-Valine. L-Valine + Pyruvate <=> 3-Methyl-2-oxobutanoic acid + L-Alanine (R01215, EC 2.6.1.66). Catalysed by alanine-synthesizing transaminase: yfbQ.
- 3-Methyl-2-oxobutanoic acid <=> L-Valine. L-Valine + H2O + NAD+ <=> 3-Methyl-2-oxobutanoic acid + Ammonia + NADH + H+ (R01434, EC 1.4.1.23). Catalysed by valine dehydrogenase (NAD+): vdh (SAM23877_3591).
- 3-Methyl-2-oxobutanoic acid <=> [Dihydrolipoyllysine-residue (2-methylpropanoyl)transferase] S-(2-methylpropanoyl)dihydrolipoyllysine. 3-Methyl-2-oxobutanoic acid + Enzyme N6-(lipoyl)lysine <=> [Dihydrolipoyllysine-residue (2-methylpropanoyl)transferase] S-(2-methylpropanoyl)dihydrolipoyllysine + CO2 (R01701, EC 1.2.4.4). Catalysed by 2-oxoisovalerate dehydrogenase E1 component subunit alpha: bkdA; 2-oxoisovalerate dehydrogenase E1 component subunit beta: bkdB, pdhB.
- 2-Oxobutanoate <=> 2-(alpha-Hydroxypropyl)thiamine diphosphate. 2-Oxobutanoate + Thiamin diphosphate <=> 2-(alpha-Hydroxypropyl)thiamine diphosphate + CO2 (R10996, EC 1.2.4.4). Catalysed by 2-oxoisovalerate dehydrogenase E1 component subunit alpha: bkdA; 2-oxoisovalerate dehydrogenase E1 component subunit beta: bkdB, pdhB.
- 2-(alpha-Hydroxypropyl)thiamine diphosphate <=> Enzyme N6-(S-propyldihydrolipoyl)lysine. 2-(alpha-Hydroxypropyl)thiamine diphosphate + Enzyme N6-(lipoyl)lysine <=> Enzyme N6-(S-propyldihydrolipoyl)lysine + Thiamin diphosphate (R10997, EC 1.2.4.4). Catalysed by 2-oxoisovalerate dehydrogenase E1 component subunit alpha: bkdA; 2-oxoisovalerate dehydrogenase E1 component subunit beta: bkdB, pdhB.
- (S)-3-Methyl-2-oxopentanoic acid <=> [Dihydrolipoyllysine-residue (2-methylpropanoyl)transferase] S-(2-methylbutanoyl)dihydrolipoyllysine. (S)-3-Methyl-2-oxopentanoic acid + Enzyme N6-(lipoyl)lysine <=> [Dihydrolipoyllysine-residue (2-methylpropanoyl)transferase] S-(2-methylbutanoyl)dihydrolipoyllysine + CO2 (R04225, EC 1.2.4.4). Catalysed by 2-oxoisovalerate dehydrogenase E1 component subunit alpha: bkdA; 2-oxoisovalerate dehydrogenase E1 component subunit beta: bkdB, pdhB.
- (S)-2-Methylbutanoyl-CoA <=> [Dihydrolipoyllysine-residue (2-methylpropanoyl)transferase] S-(2-methylbutanoyl)dihydrolipoyllysine. (S)-2-Methylbutanoyl-CoA + Enzyme N6-(dihydrolipoyl)lysine <=> CoA + [Dihydrolipoyllysine-residue (2-methylpropanoyl)transferase] S-(2-methylbutanoyl)dihydrolipoyllysine (R03174, EC 2.3.1.168). Catalysed by 2-oxoisovalerate dehydrogenase E2 component (dihydrolipoyl transacylase): SAM23877_3828, pdhC.
- alpha-D-Glucose <=> D-Fructose (R00878, EC 5.3.1.5). Catalysed by xylose isomerase: xylA (SAM23877_1255).
- D-Fructose <=> D-Fructose 6-phosphate. ATP + D-Fructose <=> ADP + D-Fructose 6-phosphate (R00760, EC 2.7.1.4). Catalysed by fructokinase: SAM23877_2032.
- D-Fructose 1-phosphate <=> Glycerone phosphate. D-Fructose 1-phosphate <=> Glycerone phosphate + D-Glyceraldehyde (R02568, EC 4.1.2.13). Catalysed by fructose-bisphosphate aldolase, class II: SAM23877_1132, fba.
- D-Fructose 1-phosphate <=> D-Fructose 1,6-bisphosphate. ATP + D-Fructose 1-phosphate <=> ADP + D-Fructose 1,6-bisphosphate (R13203, EC 2.7.1.56). Catalysed by 1-phosphofructokinase: SAM23877_3246.
- D-Fructose <=> D-Fructose 1-phosphate. Protein N(pi)-phospho-L-histidine + D-Fructose <=> Protein histidine + D-Fructose 1-phosphate (R03232, EC 2.7.1.202). Catalysed by fructose PTS system EIIBC or EIIC component: SAM23877_3245.
- alpha-D-Glucose <=> beta-D-Glucose (R01602, EC 5.1.3.3). Catalysed by aldose 1-epimerase: mro, SAM23877_3967.
- beta-D-Glucose <=> beta-D-Glucose 6-phosphate. ATP + beta-D-Glucose <=> ADP + beta-D-Glucose 6-phosphate (R01600, EC 2.7.1.2). Catalysed by glucokinase: SAM23877_1164, glkA, SAM23877_3421.
- beta-D-Glucose <=> beta-D-Glucose 6-phosphate. Polyphosphate + beta-D-Glucose <=> Polyphosphate + beta-D-Glucose 6-phosphate (R02187, EC 2.7.1.63). Catalysed by polyphosphate glucokinase: ppgK.
- alpha-D-Glucose 6-phosphate <=> alpha-D-Glucose. Protein N(pi)-phospho-L-histidine + D-Glucose <=> Protein histidine + alpha-D-Glucose 6-phosphate (R02738, EC 2.7.1.199). Catalysed by sugar PTS system EIIA component: SAM23877_1448; maltose/glucose PTS system EIICB component: malX (SAM23877_7057).
- CTP <=> CMP. CTP + H2O <=> CMP + Diphosphate (R00515, EC 3.6.1.-). Catalysed by nucleoside triphosphate pyrophosphatase: SAM23877_4744.
- CMP <=> Cytidine. CMP + H2O <=> Cytidine + Orthophosphate (R00511, EC 3.1.3.5). Catalysed by 5'-nucleotidase: SAM23877_3531; 5'-nucleotidase: nagD.
- Cytidine <=> Uridine. Cytidine + H2O <=> Uridine + Ammonia (R01878, EC 3.5.4.5). Catalysed by cytidine deaminase: cdd (SAM23877_4711).
- Uracil <=> Cytosine. Cytosine + H2O <=> Uracil + Ammonia (R00974, EC 3.5.4.1). Catalysed by cytosine/creatinine deaminase: SAM23877_4453.
- Uracil <=> Pseudouridine 5'-phosphate. Uracil + D-Ribose 5-phosphate <=> Pseudouridine 5'-phosphate + H2O (R01055, EC 4.2.1.70). Catalysed by pseudouridylate synthase: psuG (SAM23877_2049).
- CMP <=> Cytidine. ATP + Cytidine <=> ADP + CMP (R00513, EC 2.7.1.48). Catalysed by uridine kinase: SAM23877_4729.
- CMP <=> Cytidine. UTP + Cytidine <=> UDP + CMP (R00516). Catalysed by uridine kinase: SAM23877_4729.
- CMP <=> Cytidine. GTP + Cytidine <=> GDP + CMP (R00517, EC 2.7.1.48). Catalysed by uridine kinase: SAM23877_4729.
- CMP <=> Cytidine. dATP + Cytidine <=> dADP + CMP (R01548). Catalysed by uridine kinase: SAM23877_4729.
- CMP <=> Cytidine. dGTP + Cytidine <=> dGDP + CMP (R02091). Catalysed by uridine kinase: SAM23877_4729.
- CMP <=> Cytidine. dCTP + Cytidine <=> dCDP + CMP (R02371). Catalysed by uridine kinase: SAM23877_4729.
- CMP <=> Cytidine. dUTP + Cytidine <=> dUDP + CMP (R02372). Catalysed by uridine kinase: SAM23877_4729.
- CDP <=> CMP. ATP + CMP <=> ADP + CDP (R00512, EC 2.7.4.25). Catalysed by CMP/dCMP kinase: cmk (SAM23877_1818).
- dCTP <=> dUTP. dCTP + H2O <=> dUTP + Ammonia (R02325, EC 3.5.4.13). Catalysed by dCTP deaminase: dcd (SAM23877_3940), dcd (SAM23877_p105).
- dUDP <=> dUMP. ATP + dUMP <=> ADP + dUDP (R02098, EC 2.7.4.9). Catalysed by dTMP kinase: SAM23877_4124.
- D-Proline <=> 1-Pyrroline-2-carboxylate. D-Proline + Oxygen <=> 1-Pyrroline-2-carboxylate + Hydrogen peroxide (R02894, EC 1.4.3.3). Catalysed by D-amino-acid oxidase: aao.
- L-Serine <=> Dehydroalanine. L-Serine <=> Dehydroalanine + H2O (R00590, EC 4.3.1.17). Catalysed by L-serine dehydratase: sdaA.
- L-Serine <=> L-Cysteine. L-Serine + Hydrogen sulfide <=> L-Cysteine + H2O (R00891, EC 4.2.1.22). Catalysed by cystathionine beta-synthase: cbs.
- L-Serine <=> 5,10-Methylenetetrahydromethanopterin. L-Serine + 5,6,7,8-Tetrahydromethanopterin <=> 5,10-Methylenetetrahydromethanopterin + Glycine + H2O (R09099, EC 2.1.2.1). Catalysed by glycine hydroxymethyltransferase: glyA.
- D-Glycerate <=> 2-Hydroxy-3-oxopropanoate. D-Glycerate + NAD+ <=> 2-Hydroxy-3-oxopropanoate + NADH + H+ (R01745, EC 1.1.1.60). Catalysed by 2-hydroxy-3-oxopropionate reductase: garR (SAM23877_5945).
- D-Glycerate <=> 2-Hydroxy-3-oxopropanoate. D-Glycerate + NADP+ <=> 2-Hydroxy-3-oxopropanoate + NADPH + H+ (R01747, EC 1.1.1.60). Catalysed by 2-hydroxy-3-oxopropionate reductase: garR.
- Chitin <=> N-Acetyl-D-glucosamine. Chitin + H2O <=> N-Acetyl-D-glucosamine + Chitin (R01206, EC 3.2.1.14). Catalysed by chitinase: SAM23877_1491, SAM23877_1505, chiC (SAM23877_5122).
- Chitosan <=> D-Glucosaminide. Chitosan + H2O <=> D-Glucosaminide + Chitosan (R02833, EC 3.2.1.132). Catalysed by chitosanase: SAM23877_2111, csn (SAM23877_6866).
- Chitin <=> Chitobiose. Chitin + H2O <=> Chitobiose + Chitin (R02334, EC 3.2.1.14). Catalysed by chitinase: SAM23877_1491, SAM23877_1505, chiC.
- Chitobiose <=> N-Acetyl-D-glucosamine. Chitobiose + H2O <=> 2 N-Acetyl-D-glucosamine (R00022, EC 3.2.1.52). Catalysed by beta-N-acetylhexosaminidase: SAM23877_2790, SAM23877_5023, SAM23877_7220; hexosaminidase: hex, SAM23877_2980, SAM23877_4677, SAM23877_6999, SAM23877_7069.
- Uroporphyrinogen I <=> Coproporphyrinogen I. Uroporphyrinogen I <=> Coproporphyrinogen I + 4 CO2 (R04972, EC 4.1.1.37). Catalysed by uroporphyrinogen decarboxylase: hemE.
- Protoporphyrin <=> Magnesium protoporphyrin. ATP + Protoporphyrin + Magnesium cation + H2O <=> ADP + Orthophosphate + Magnesium protoporphyrin + 2 H+ (R03877, EC 6.6.1.1). Catalysed by magnesium chelatase subunit D: SAM23877_1922.
- Heme <=> Heme O. Heme + H2O + trans,trans-Farnesyl diphosphate <=> Heme O + Diphosphate (R07411, EC 2.5.1.141). Catalysed by heme o synthase: ctaB (SAM23877_2004).
- Heme O <=> Heme A. Heme O + H2O + 2 Acceptor <=> Heme A + 2 Reduced acceptor (R07412, EC 1.17.99.9). Catalysed by heme a synthase: SAM23877_2001.
- Heme <=> Biliverdin. Heme + 6 Reduced ferredoxin + 3 Oxygen + 6 H+ <=> Biliverdin + Fe2+ + CO + 6 Oxidized ferredoxin + 3 H2O (R11579, EC 1.14.15.20). Catalysed by heme oxygenase (biliverdin-producing, ferredoxin): hmuO (SAM23877_2345).
- Hydroxyproline <=> L-1-Pyrroline-3-hydroxy-5-carboxylate. Hydroxyproline + NAD+ <=> L-1-Pyrroline-3-hydroxy-5-carboxylate + NADH + H+ (R03291, EC 1.5.1.2). Catalysed by pyrroline-5-carboxylate reductase: proC.
- Hydroxyproline <=> L-1-Pyrroline-3-hydroxy-5-carboxylate. Hydroxyproline + NADP+ <=> L-1-Pyrroline-3-hydroxy-5-carboxylate + NADPH + H+ (R03293, EC 1.5.1.2). Catalysed by pyrroline-5-carboxylate reductase: proC.
- L-Proline <=> D-Proline (R01255, EC 5.1.1.4). Catalysed by proline racemase: SAM23877_6335.
- alpha-D-Ribose 1-phosphate <=> D-Ribose 5-phosphate (R01057, EC 5.4.2.2). Catalysed by phosphoglucomutase: pgm.
- UMP <=> UTP. UTP + H2O <=> UMP + Diphosphate (R00662, EC 3.6.1.-). Catalysed by nucleoside triphosphate pyrophosphatase: SAM23877_4744.
- UMP <=> Uridine. UMP + H2O <=> Uridine + Orthophosphate (R00963, EC 3.1.3.5). Catalysed by 5'-nucleotidase: SAM23877_3531; 5'-nucleotidase: nagD.
- UMP <=> Uracil. UMP + Diphosphate <=> Uracil + 5-Phospho-alpha-D-ribose 1-diphosphate (R00966, EC 2.4.2.9). Catalysed by uracil phosphoribosyltransferase: upp (SAM23877_3642); pyrimidine operon attenuation protein / uracil phosphoribosyltransferase: pyrR (SAM23877_1540).
- UMP <=> Uridine. UTP + Uridine <=> UDP + UMP (R00967). Catalysed by uridine kinase: SAM23877_4729.
- UMP <=> Uridine. GTP + Uridine <=> GDP + UMP (R00968, EC 2.7.1.48). Catalysed by uridine kinase: SAM23877_4729.
- UMP <=> Uridine. ITP + Uridine <=> IDP + UMP (R00970). Catalysed by uridine kinase: SAM23877_4729.
- UMP <=> Uridine. dGTP + Uridine <=> dGDP + UMP (R01880). Catalysed by uridine kinase: SAM23877_4729.
- UMP <=> Uridine. dTTP + Uridine <=> dTDP + UMP (R02097). Catalysed by uridine kinase: SAM23877_4729.
- UMP <=> Uridine. dCTP + Uridine <=> dCDP + UMP (R02327). Catalysed by uridine kinase: SAM23877_4729.
- UMP <=> Uridine. dUTP + Uridine <=> dUDP + UMP (R02332). Catalysed by uridine kinase: SAM23877_4729.
- Thiamin diphosphate <=> Thiamin monophosphate. Thiamin diphosphate + H2O <=> Thiamin monophosphate + Orthophosphate (R00615, EC 3.6.1.-). Catalysed by ribosome biogenesis GTPase / thiamine phosphate phosphatase: rsgA.
- Thiamin diphosphate <=> Thiamin triphosphate. Thiamin diphosphate + ADP <=> Thiamin triphosphate + AMP (R11319, EC 2.7.4.3). Catalysed by adenylate kinase: adk.
- 1-Phosphatidyl-D-myo-inositol <=> Inositol 1-phosphate. 1-Phosphatidyl-D-myo-inositol + H2O <=> Inositol 1-phosphate + 1,2-Diacyl-sn-glycerol (R03332, EC 3.1.4.3). Catalysed by phospholipase C: plcN (SAM23877_6344).
- Inositol 1-phosphate <=> myo-Inositol. Inositol 1-phosphate + H2O <=> myo-Inositol + Orthophosphate (R01185, EC 3.1.3.25). Catalysed by myo-inositol-1(or 4)-monophosphatase: suhB, SAM23877_7232.
- myo-Inositol <=> 2,4,6/3,5-Pentahydroxycyclohexanone. myo-Inositol + NAD+ <=> 2,4,6/3,5-Pentahydroxycyclohexanone + NADH + H+ (R01183, EC 1.1.1.18). Catalysed by myo-inositol 2-dehydrogenase / D-chiro-inositol 1-dehydrogenase: iolG (SAM23877_0967), SAM23877_5978, SAM23877_6524.
- 2,4,6/3,5-Pentahydroxycyclohexanone <=> 3D-3,5/4-Trihydroxycyclohexane-1,2-dione. 2,4,6/3,5-Pentahydroxycyclohexanone <=> 3D-3,5/4-Trihydroxycyclohexane-1,2-dione + H2O (R02782, EC 4.2.1.44). Catalysed by inosose dehydratase: SAM23877_6522.
- 3D-3,5/4-Trihydroxycyclohexane-1,2-dione <=> 5-Deoxy-D-glucuronate. 3D-3,5/4-Trihydroxycyclohexane-1,2-dione + H2O <=> 5-Deoxy-D-glucuronate (R08603, EC 3.7.1.22). Catalysed by 3D-(3,5/4)-trihydroxycyclohexane-1,2-dione acylhydrolase (decyclizing): iolD (SAM23877_6515).
- 5-Deoxy-D-glucuronate <=> 2-Deoxy-5-keto-D-gluconic acid (R08503, EC 5.3.1.30). Catalysed by 5-deoxy-glucuronate isomerase: SAM23877_6516.
- 1-Phosphatidyl-D-myo-inositol <=> Phosphatidyl-myo-inositol monomannoside. GDP-D-mannose + 1-Phosphatidyl-D-myo-inositol <=> GDP + Phosphatidyl-myo-inositol monomannoside (R12038, EC 2.4.1.345). Catalysed by phosphatidyl-myo-inositol alpha-mannosyltransferase: pimA (SAM23877_1576).
- Triacylated phosphatidyl-myo-inositol monomannoside <=> Triacylated phosphatidyl-myo-inositol dimannoside. GDP-D-mannose + Triacylated phosphatidyl-myo-inositol monomannoside <=> GDP + Triacylated phosphatidyl-myo-inositol dimannoside (R12041, EC 2.4.1.346). Catalysed by phosphatidyl-myo-inositol dimannoside synthase: pimB (SAM23877_2229).
- Triacylated phosphatidyl-myo-inositol dimannoside <=> Triacylated phosphatidyl-myo-inositol trimannoside. GDP-D-mannose + Triacylated phosphatidyl-myo-inositol dimannoside <=> GDP + Triacylated phosphatidyl-myo-inositol trimannoside (R11994, EC 2.4.1.-). Catalysed by alpha-1,6-mannosyltransferase: pimC (SAM23877_1471).
- Phosphatidyl-myo-inositol monomannoside <=> Phosphatidyl-myo-inositol dimannoside. GDP-D-mannose + Phosphatidyl-myo-inositol monomannoside <=> GDP + Phosphatidyl-myo-inositol dimannoside (R12040, EC 2.4.1.346). Catalysed by phosphatidyl-myo-inositol dimannoside synthase: pimB.
- Menaquinone <=> Menaquinol. Menaquinone + H+ + NADH <=> Menaquinol + NAD+ (R02964, EC 1.6.5.2). Catalysed by NAD(P)H dehydrogenase (quinone): qorB (SAM23877_4428), SAM23877_5595.
- 4-Hydroxybenzoate <=> 4-Hydroxybenzaldehyde. 4-Hydroxybenzaldehyde + NAD+ + H2O <=> 4-Hydroxybenzoate + NADH + H+ (R01293, EC 1.2.1.28). Catalysed by benzaldehyde dehydrogenase (NAD): xylC.
- 4-Hydroxybenzoate <=> 3,4-Dihydroxybenzoate. 4-Hydroxybenzoate + Oxygen + NADPH + H+ <=> 3,4-Dihydroxybenzoate + NADP+ + H2O (R01298, EC 1.14.13.2). Catalysed by p-hydroxybenzoate 3-monooxygenase: pobA (SAM23877_3136).
- 2-Polyprenyl-6-methoxy-1,4-benzoquinone <=> 2-Polyprenyl-3-methyl-6-methoxy-1,4-benzoquinone. 2-Polyprenyl-6-methoxy-1,4-benzoquinone + S-Adenosyl-L-methionine <=> 2-Polyprenyl-3-methyl-6-methoxy-1,4-benzoquinone + S-Adenosyl-L-homocysteine (R08774). Catalysed by demethylmenaquinone methyltransferase / 2-methoxy-6-polyprenyl-1,4-benzoquinol methylase: ubiE.
- Links Ubiquinol and Ubiquinone. 2 Ubiquinol + Oxygen + 4 H+ <=> 2 Ubiquinone + 2 H2O + 4 H+ (R11325, EC 7.1.1.7). Catalysed by cytochrome bd ubiquinol oxidase subunit I: cydA (SAM23877_3719); cytochrome bd ubiquinol oxidase subunit II: cydB (SAM23877_3718).
- L-Homocysteine <=> L-Methionine. S-Methyl-L-methionine + L-Homocysteine <=> 2 L-Methionine (R11063, EC 2.1.1.10). Catalysed by homocysteine S-methyltransferase: ybgG (SAM23877_5852).
- meso-2,6-Diaminoheptanedioate <=> UDP-N-acetylmuramoyl-L-alanyl-gamma-D-glutamyl-meso-2,6-diaminopimelate. ATP + UDP-N-acetylmuramoyl-L-alanyl-D-glutamate + meso-2,6-Diaminoheptanedioate <=> ADP + Orthophosphate + UDP-N-acetylmuramoyl-L-alanyl-gamma-D-glutamyl-meso-2,6-diaminopimelate (R02788, EC 6.3.2.13). Catalysed by UDP-N-acetylmuramoyl-L-alanyl-D-glutamate--2,6-diaminopimelate ligase: murE (SAM23877_2180).
- UDP-N-acetylmuramoyl-L-alanyl-gamma-D-glutamyl-meso-2,6-diaminopimelate <=> UDP-N-acetylmuramoyl-L-alanyl-D-glutamyl-6-carboxy-L-lysyl-D-alanyl-D-alanine. ATP + UDP-N-acetylmuramoyl-L-alanyl-gamma-D-glutamyl-meso-2,6-diaminopimelate + D-Alanyl-D-alanine <=> ADP + Orthophosphate + UDP-N-acetylmuramoyl-L-alanyl-D-glutamyl-6-carboxy-L-lysyl-D-alanyl-D-alanine (R04617, EC 6.3.2.10). Catalysed by UDP-N-acetylmuramoyl-tripeptide--D-alanyl-D-alanine ligase: murF (SAM23877_2179).
- UDP-N-acetylmuramoyl-L-alanyl-D-glutamyl-6-carboxy-L-lysyl-D-alanyl-D-alanine <=> Undecaprenyl-diphospho-N-acetylmuramoyl-L-alanyl-D-glutamyl-meso-2,6-diaminopimeloyl-D-alanyl-D-alanine. UDP-N-acetylmuramoyl-L-alanyl-D-glutamyl-6-carboxy-L-lysyl-D-alanyl-D-alanine + di-trans,poly-cis-Undecaprenyl phosphate <=> UMP + Undecaprenyl-diphospho-N-acetylmuramoyl-L-alanyl-D-glutamyl-meso-2,6-diaminopimeloyl-D-alanyl-D-alanine (R05630, EC 2.7.8.13). Catalysed by phospho-N-acetylmuramoyl-pentapeptide-transferase: mraY (SAM23877_2178).
- Undecaprenyl-diphospho-N-acetylmuramoyl-L-alanyl-D-glutamyl-meso-2,6-diaminopimeloyl-D-alanyl-D-alanine <=> Undecaprenyl-diphospho-N-acetylmuramoyl-(N-acetylglucosamine)-L-alanyl-D-glutamyl-meso-2,6-diaminopimeloyl-D-alanyl-D-alanine. Undecaprenyl-diphospho-N-acetylmuramoyl-L-alanyl-D-glutamyl-meso-2,6-diaminopimeloyl-D-alanyl-D-alanine + UDP-N-acetyl-alpha-D-glucosamine <=> Undecaprenyl-diphospho-N-acetylmuramoyl-(N-acetylglucosamine)-L-alanyl-D-glutamyl-meso-2,6-diaminopimeloyl-D-alanyl-D-alanine + UDP (R05032, EC 2.4.1.227). Catalysed by UDP-N-acetylglucosamine--N-acetylmuramyl-(pentapeptide) pyrophosphoryl-undecaprenol N-acetylglucosamine transferase: murG (SAM23877_2175).
- Sucrose <=> D-Glucose + D-Fructose. Sucrose + H2O <=> D-Fructose + D-Glucose (R00801, EC 3.2.1.20, 3.2.1.26). Catalysed by alpha-glucosidase: SAM23877_1452, SAM23877_2013, SAM23877_2315, aglA (SAM23877_3881), SAM23877_6541; beta-fructofuranosidase: SAM23877_0320.
- alpha,alpha-Trehalose <=> D-Glucose. alpha,alpha-Trehalose + Orthophosphate <=> D-Glucose + beta-D-Glucose 1-phosphate (R02727, EC 2.4.1.64). Catalysed by alpha,alpha-trehalose phosphorylase: SAM23877_6808.
